KBase model GCF_001709315.1: Pantothenate and CoA biosynthesis
Organism: Pantoea agglomerans
12 reactions and 11 genes.
The model file names no subsystems; reactions are grouped by the subsystem or pathway that their identifiers have in BiGG, VMH, KEGG or MetaCyc, so a group may be only a fragment of its pathway.

1. ATP:pantothenate 4'-phosphotransferase, EC 2.7.1.33
   ATP + PAN ⇌ ADP + H+ + 4-phosphopantothenate  (cytosol)
   Genes: BEE12_RS07790

2. (R)-4'-Phosphopantothenate:L-cysteine ligase, EC 6.3.2.5
   CTP + L-Cysteine + 4-phosphopantothenate → PPi + CMP + 2 H+ + (R)-4'-Phosphopantothenoyl-L-cysteine  (cytosol)
   Genes: BEE12_RS06440

3. N-[(R)-4'-Phosphopantothenoyl]-L-cysteine carboxy-lyase, EC 4.1.1.36
   H+ + (R)-4'-Phosphopantothenoyl-L-cysteine → CO2 + Phosphopantetheine  (cytosol)
   Genes: BEE12_RS06440

4. ATP:pantetheine-4'-phosphate adenylyltransferase, EC 2.7.7.3
   ATP + Phosphopantetheine ⇌ PPi + Dephospho-CoA  (cytosol)
   Genes: BEE12_RS06415

5. ATP:dephospho-CoA 3'-phosphotransferase, EC 2.7.1.24
   ATP + Dephospho-CoA → ADP + CoA + H+  (cytosol)
   Genes: BEE12_RS10395

6. (R)-4'-Phosphopantothenate:L-cysteine ligase, EC 6.3.2.5, 6.3.2.51
   ATP + L-Cysteine + 4-phosphopantothenate → PPi + AMP + 2 H+ + (R)-4'-Phosphopantothenoyl-L-cysteine  (cytosol)
   Genes: BEE12_RS06440

7. (R)-Pantoate:NADP+ 2-oxidoreductase, EC 1.1.1.169
   NADP + Pantoate ⇌ NADPH + H+ + 2-Dehydropantoate  (cytosol)
   Genes: BEE12_RS05990 or (BEE12_RS00245 and BEE12_RS11515)

8. 5,10-Methylenetetrahydrofolate:3-methyl-2-oxobutanoate hydroxymethyltransferase, EC 2.1.2.11
   H2O + 3-Methyl-2-oxobutanoate + 5-10-Methylenetetrahydrofolate ⇌ Tetrahydrofolate + 2-Dehydropantoate  (cytosol)
   Genes: BEE12_RS10570

9. 2,3-Dihydroxy-3-methylbutanoate:NADP+ oxidoreductase (isomerizing), EC 1.1.1.86
   NADPH + H+ + ALCTT ⇌ NADP + 2,3-Dihydroxy-isovalerate  (cytosol)
   Genes: BEE12_RS05990

10. 2,3-Dihydroxy-3-methylbutanoate hydro-lyase, EC 4.2.1.9
   2,3-Dihydroxy-isovalerate → H2O + 3-Methyl-2-oxobutanoate  (cytosol)
   Genes: BEE12_RS06005

11. [Acyl-carrier-protein] 4'-pantetheine-phosphohydrolase, EC 3.1.4.14
   H2O + ACP → 2 H+ + Phosphopantetheine + apo-ACP  (cytosol)
   Genes: BEE12_RS11415

12. CoA:apo-[acyl-carrier-protein] pantetheinephosphotransferase, EC 2.7.8.-, 2.7.8.7
   CoA + apo-ACP ⇌ Adenosine 3-5-bisphosphate + ACP  (cytosol)
   Genes: BEE12_RS02195